filtered-Reactions.tbl (DriesClose/Validation-PaRMMoSaHN): NADH to cytochrome bo oxidase electron transfer I
Organism: an organism or community that the file does not name
13 reactions and 4 genes.

1. quinone reductase, EC 7.1.1.2, 1.6.5.3
   H+ + NADH + Menaquinone 7 -> NAD + mql7  (cytosol)
   Genes: KDHFCO_00385 or KDHFCO_01890

2. NADH:ubiquinone oxidoreductase, EC 7.1.1.2, 1.6.5.3
   H+ + NADH + Q -> NAD + QH2  (cytosol)
   Genes: KDHFCO_01890 or KDHFCO_09010 or KDHFCO_09015

3. NADH dehydrogenase (ubiquinone-8 & 3 protons) (periplasm), EC 7.1.1.2, 1.6.5.3
   5 H+ [cytosol] + NADH [cytosol] + Ubiquinone-8 [cytosol] <-> NAD [cytosol] + 4 H+ [extracellular space] + Ubiquinol-8 [cytosol]
   Genes: KDHFCO_01890

4. dihydronicotinamide adenine dinucleotide-coenzyme Q reductase, EC 7.1.1.2, 1.6.5.3
   H+ + NADH + Ubiquinone-8 -> NAD + Ubiquinol-8  (cytosol)
   Genes: KDHFCO_01890

5. Complex I dehydrogenase, EC 7.1.1.2, 1.6.5.3
   H+ + NADH + Ubiquinone-6 -> NAD + Ubiquinol-6  (cytosol)
   Genes: KDHFCO_01890

6. NADH dehydrogenase (menaquinone-7 & 4 protons), EC 7.1.1.2, 1.6.5.3
   5 H+ [cytosol] + NADH [cytosol] + Menaquinone 7 [cytosol] -> NAD [cytosol] + 4 H+ [extracellular space] + mql7 [cytosol]
   Genes: KDHFCO_01890

7. NADH dehydrogenase (methylmenaquinone-7 & 4 protons), EC 7.1.1.2, 1.6.5.3
   5 H+ [cytosol] + NADH [cytosol] + methylmenaquinone 7 [cytosol] <-> NAD [cytosol] + 4 H+ [extracellular space] + methymenaquinol 7 [cytosol]
   Genes: KDHFCO_01890

8. NADH dehydrogenase (menaquinone-8 & 0 protons), EC 7.1.1.2, 1.6.5.3
   H+ + NADH + Menaquinone 8 -> NAD + Menaquinol 8  (cytosol)
   Genes: KDHFCO_01890

9. NADH dehydrogenase (menaquinone-8 & 3 protons) (periplasm), EC 7.1.1.2, 1.6.5.3
   NAD [cytosol] + 3 H+ [extracellular space] + Menaquinol 8 [cytosol] -> 4 H+ [cytosol] + NADH [cytosol] + Menaquinone 8 [cytosol]
   Genes: KDHFCO_01890

10. NADH dehydrogenase (menaquinone-8 & 2 protons), EC 7.1.1.2, 1.6.5.3
   3 H+ [cytosol] + NADH [cytosol] + Menaquinone 8 [cytosol] -> NAD [cytosol] + 2 H+ [extracellular space] + Menaquinol 8 [cytosol]
   Genes: KDHFCO_01890

11. NADH dehydrogenase (demethylmenaquinone-8 & 3 protons) (periplasm), EC 7.1.1.2, 1.6.5.3
   NAD [cytosol] + 3 H+ [extracellular space] + 2-Demethylmenaquinol 8 [cytosol] -> 4 H+ [cytosol] + NADH [cytosol] + 2-Demethylmenaquinone 8 [cytosol]
   Genes: KDHFCO_01890

12. quinone reductase, EC 7.1.1.2, 1.6.5.3
   H+ + NADH + 2-Demethylmenaquinone 8 -> NAD + 2-Demethylmenaquinol 8  (cytosol)
   Genes: KDHFCO_00385 or KDHFCO_01890

13. NADH dehydrogenase (demethylmenaquinone-8 & 2.8 protons), EC 7.1.1.2, 1.6.5.3
   3.8 H+ [cytosol] + NADH [cytosol] + 2-Demethylmenaquinone 8 [cytosol] -> NAD [cytosol] + 2.8 H+ [extracellular space] + 2-Demethylmenaquinol 8 [cytosol]
   Genes: KDHFCO_01890

Genes: KDHFCO_00385, KDHFCO_01890, KDHFCO_09010, KDHFCO_09015